One subsystem of 43771.9 (emmamglass/PATHGENN), a genome-scale metabolic model of Corynebacterium urealyticum: 4 reactions and 14 genes.
The model file names no subsystems; reactions are grouped by the subsystem or pathway that their identifiers have in BiGG, VMH, KEGG or MetaCyc, so a group may be only a fragment of its pathway.
The model names genes by KEGG entries, such as cur:cu1548. These are probably homologs, not this organism's own genes.

reaction | equation | compartment | EC | gene rule | PMID
3-Hydroxypropionyl-CoA hydro-lyase | 3-Hydroxypropanoyl-CoA ⇌ Acrylyl-CoA + H2O | cytosol | 4.2.1.116, 4.2.1.17 | cur:cu1548 or dex:HWD60_13890 or cua:CU7111_0549 or mjd:JDM601_4056 or cur:cu0178 or cua:CU7111_1534 or mcht:MCHIJ_42380 | -
Propanoyl-Coa:(Acceptor) 2,3-Oxidoreductase | Acrylyl-CoA + FADH2 → FAD + Propionyl-CoA | cytosol | 1.3.99.3 | gta:BCM27_19030 or cur:cu1753 or fre:Franean1_4497 or cur:cu1687 or rca:Rcas_1889 | -
L-Aspartate 1-Carboxy-Lyase (Beta-Alanine-Forming) | L-Aspartate + H+ → beta-Alanine + CO2 | cytosol | 4.1.1.11, 4.1.1.15 | cur:cu1692 | -
Pantoate:Beta-Alanine Ligase (Amp-Forming) | ATP + beta-Alanine + Pantoate → PPi + AMP + 2 H+ + PAN | cytosol | 6.3.2.1 | cur:cu1693 | -

Subsystem: beta-Alanine metabolism